Mus musculus (SchroederLabWSU/ecMMU1868-TPS): Glutamate metabolism
Organism: Mus musculus
26 reactions and 15 genes.

- L-Aspartate + 15.0639 prot_H3BJV5 -> Fumarate + Ammonium in the cytoplasm. L-aspartase (EC 4.3.1.1), encoded by Fh1. Rhea 16601, 16602; KEGG R00490; MetaNetX MNXR96099.
- 2 Adenosine Triphosphate [mitochondrion] + Bicarbonate [mitochondrion] + Ammonium [mitochondrion] + 7.98032 prot_Q8C196 [cytoplasm] -> 2 Adenosine Diphosphate [mitochondrion] + Carbamoyl Phosphate [mitochondrion] + 2 Proton [mitochondrion] + Orthophosphate [mitochondrion]. Carbamoyl-phosphate synthase (ammonia) (mitochondria (EC 6.3.4.16, 6.3.5.5), encoded by Cps1. Rhea 18029, 18030; KEGG R07641; MetaNetX MNXR96486.
- L-Glutamine [mitochondrion] + Water [mitochondrion] + 0.933889 prot_D3Z7P3 [cytoplasm] -> L-Glutamate [mitochondrion] + Ammonium [mitochondrion]. Glutaminase (mitochondrial) (EC 1.4.1.13, 1.4.7.1, 3.5.1.2, 3.5.1.38, 4.3.3.6, 6.3.4.2, 6.3.5.2, 6.3.5.4, 6.3.5.5), encoded by Gls. Rhea 15889, 15890; KEGG R00256; MetaNetX MNXR100030.
- L-Glutamate [mitochondrion] + 24.9148 prot_F6RN86 [cytoplasm] + Succinic Semialdehyde [mitochondrion] -> 4-Aminobutanoate [mitochondrion] + 2-Oxoglutarate [mitochondrion]. 4-aminobutyrate transaminase, reversible (mitochondrial) (reversible) (EC 2.6.1.19), encoded by Abat. Rhea 23352, 23353; KEGG R01648; MetaNetX MNXR95186.
- 4-Aminobutanoate [mitochondrion] + 2-Oxoglutarate [mitochondrion] + 10.8399 prot_F6RN86 [cytoplasm] -> L-Glutamate [mitochondrion] + Succinic Semialdehyde [mitochondrion]. 4-aminobutyrate transaminase, reversible (mitochondrial) (EC 2.6.1.19), encoded by Abat. Rhea 23352, 23353; KEGG R01648; MetaNetX MNXR95186.
- L-Glutamate [mitochondrion] + Water [mitochondrion] + Nicotinamide Adenine Dinucleotide [mitochondrion] + 0.0128262 prot_F7CFA5 [cytoplasm] -> 2-Oxoglutarate [mitochondrion] + Proton [mitochondrion] + Nicotinamide Adenine Dinucleotide - Reduced [mitochondrion] + Ammonium [mitochondrion]. Glutamate dehydrogenase, mitochondria (EC 1.4.1.2, 1.4.1.3, 1.4.1.4), encoded by Glud1. Rhea 15133, 15134; KEGG R00243; MetaNetX MNXR100085.
- 2-Oxoglutarate [mitochondrion] + Proton [mitochondrion] + Nicotinamide Adenine Dinucleotide - Reduced [mitochondrion] + Ammonium [mitochondrion] + 0.00382206 prot_F7CFA5 [cytoplasm] -> L-Glutamate [mitochondrion] + Water [mitochondrion] + Nicotinamide Adenine Dinucleotide [mitochondrion]. Glutamate dehydrogenase, mitochondria (reversible) (EC 1.4.1.2, 1.4.1.3, 1.4.1.4), encoded by Glud1. Rhea 15133, 15134; KEGG R00243; MetaNetX MNXR100085.
- L-Glutamate [mitochondrion] + Water [mitochondrion] + Nicotinamide Adenine Dinucleotide Phosphate [mitochondrion] + 0.0128262 prot_F7CFA5 [cytoplasm] -> 2-Oxoglutarate [mitochondrion] + Proton [mitochondrion] + Nicotinamide Adenine Dinucleotide Phosphate - Reduced [mitochondrion] + Ammonium [mitochondrion]. Glutamate dehydrogenase (NADP), mitochondrial (EC 1.4.1.13, 1.4.1.3, 1.4.1.4), encoded by Glud1. Rhea 11612, 11613; KEGG R00248; MetaNetX MNXR100086.
- 2-Oxoglutarate [mitochondrion] + Proton [mitochondrion] + Nicotinamide Adenine Dinucleotide Phosphate - Reduced [mitochondrion] + Ammonium [mitochondrion] + 0.00382206 prot_F7CFA5 [cytoplasm] -> L-Glutamate [mitochondrion] + Water [mitochondrion] + Nicotinamide Adenine Dinucleotide Phosphate [mitochondrion]. Glutamate dehydrogenase (NADP), mitochondrial (reversible) (EC 1.4.1.13, 1.4.1.3, 1.4.1.4), encoded by Glud1. Rhea 11612, 11613; KEGG R00248; MetaNetX MNXR100086.
- Proton [mitochondrion] + Nicotinamide Adenine Dinucleotide - Reduced [mitochondrion] + 0.915963 prot_standard [cytoplasm] + Succinic Semialdehyde [mitochondrion] -> 4-Hydroxy-Butyrate [mitochondrion] + Nicotinamide Adenine Dinucleotide [mitochondrion]. Formation of 4-Hydroxy-Butyrate, no gene assigned.
- Water [mitochondrion] + Nicotinamide Adenine Dinucleotide [mitochondrion] + 0.225314 prot_B2RS41 [cytoplasm] + Succinic Semialdehyde [mitochondrion] -> 2 Proton [mitochondrion] + Nicotinamide Adenine Dinucleotide - Reduced [mitochondrion] + Succinate [mitochondrion]. Succinate-semialdehyde:NAD+ oxidoreductase, mitochondria (EC 1.2.1.16, 1.2.1.24), encoded by Aldh5a1. Rhea 13217, 13218; KEGG R00713; MetaNetX MNXR104540.
- 2 Proton [mitochondrion] + Nicotinamide Adenine Dinucleotide - Reduced [mitochondrion] + 0.225314 prot_B2RS41 [cytoplasm] + Succinate [mitochondrion] -> Water [mitochondrion] + Nicotinamide Adenine Dinucleotide [mitochondrion] + Succinic Semialdehyde [mitochondrion]. Succinate-semialdehyde:NAD+ oxidoreductase, mitochondria (reversible) (EC 1.2.1.16, 1.2.1.24), encoded by Aldh5a1. Rhea 13217, 13218; KEGG R00713; MetaNetX MNXR104540.
- Water [mitochondrion] + Nicotinamide Adenine Dinucleotide Phosphate [mitochondrion] + 0.915963 prot_standard [cytoplasm] + Succinic Semialdehyde [mitochondrion] -> 2 Proton [mitochondrion] + Nicotinamide Adenine Dinucleotide Phosphate - Reduced [mitochondrion] + Succinate [mitochondrion]. Succinate-semialdehyde:NADP+ oxidoreductase Glutamate metabolism / Tyrosine metabolism / Butanoate metabolism EC:1.2.1.16 (EC 1.2.1.79), no gene assigned. Rhea 13213, 13214; KEGG R00714; MetaNetX MNXR104541.
- L-Glutamine [mitochondrion] + Water [mitochondrion] + 0.0359783 prot_D6RI88 [cytoplasm] -> L-Glutamate [mitochondrion] + Ammonium [mitochondrion]. Glutaminase (mitochondrial) (EC 1.4.1.13, 1.4.7.1, 3.5.1.2, 3.5.1.38, 4.3.3.6, 6.3.4.2, 6.3.5.2, 6.3.5.4, 6.3.5.5), encoded by Gls2. Rhea 15889, 15890; KEGG R00256; MetaNetX MNXR100030.
- Glutathione Disulfide (Oxidized Glutathione) [mitochondrion] + Proton [mitochondrion] + Nicotinamide Adenine Dinucleotide Phosphate - Reduced [mitochondrion] + 0.0530269 prot_Q3TWI5 [cytoplasm] -> 2 Reduced Glutathione [mitochondrion] + Nicotinamide Adenine Dinucleotide Phosphate [mitochondrion]. Glutathione oxidoreductase (EC 1.8.1.7), encoded by Gsr. Rhea 11740, 11741; KEGG R00115; MetaNetX MNXR100098.
- Glutathione Disulfide (Oxidized Glutathione) + Proton + Nicotinamide Adenine Dinucleotide Phosphate - Reduced + 0.0530269 prot_Q3TWI5 -> 2 Reduced Glutathione + Nicotinamide Adenine Dinucleotide Phosphate in the cytoplasm. Glutathione oxidoreductase (EC 1.8.1.7), encoded by Gsr. Rhea 11740, 11741; KEGG R00115; MetaNetX MNXR100098.
- 1-Pyrroline-5-Carboxylate [mitochondrion] + 2 Water [mitochondrion] + Nicotinamide Adenine Dinucleotide [mitochondrion] + 0.153178 prot_Q6P9Q7 [cytoplasm] -> L-Glutamate [mitochondrion] + Proton [mitochondrion] + Nicotinamide Adenine Dinucleotide - Reduced [mitochondrion]. 1 pyrroline 5 carboxylate dehydrogenase  mitochondrial (EC 1.2.1.88, 1.5.1.12), encoded by Aldh4a1. Rhea 16417, 16418; KEGG R00707; MetaNetX MNXR102301.
- 2-Oxoglutarate + L-Alanine + 0.89576 prot_Q8QZR5 -> L-Glutamate + Pyruvate in the cytoplasm. L-alanine transaminase (EC 2.6.1.2), encoded by Gpt. Rhea 19453, 19454; KEGG R00258; MetaNetX MNXR95698.
- L-Glutamate + 0.112629 prot_Q8QZR5 + Pyruvate -> 2-Oxoglutarate + L-Alanine in the cytoplasm. L-alanine transaminase (reversible) (EC 2.6.1.2), encoded by Gpt. Rhea 19453, 19454; KEGG R00258; MetaNetX MNXR95698.
- 2-Oxoglutarate + L-Alanine + 0.941261 prot_Q8BGT5 -> L-Glutamate + Pyruvate in the cytoplasm. L-alanine transaminase (EC 2.6.1.2), encoded by Gpt2. Rhea 19453, 19454; KEGG R00258; MetaNetX MNXR95698.
- L-Glutamate + 0.11835 prot_Q8BGT5 + Pyruvate -> 2-Oxoglutarate + L-Alanine in the cytoplasm. L-alanine transaminase (reversible) (EC 2.6.1.2), encoded by Gpt2. Rhea 19453, 19454; KEGG R00258; MetaNetX MNXR95698.
- Adenosine Triphosphate + L-Glutamate + Ammonium + 0.278571 prot_P15105 -> Adenosine Diphosphate + L-Glutamine + Proton + Orthophosphate in the cytoplasm. Glutamine synthetase (EC 6.3.1.2), encoded by Glul. Rhea 16169, 16170; KEGG R00253; MetaNetX MNXR100024.
- L-Glutamine + Water + 0.0359783 prot_D6RI88 -> L-Glutamate + Ammonium in the cytoplasm. Glutaminase (EC 1.4.1.13, 1.4.7.1, 3.5.1.2, 3.5.1.38, 4.3.3.6, 6.3.4.2, 6.3.5.2, 6.3.5.4, 6.3.5.5), encoded by Gls2. Rhea 15889, 15890; KEGG R00256; MetaNetX MNXR100030.
- Adenosine Triphosphate + L-Glutamate + Ammonium + 7.35864 prot_Q8CIX8 -> Adenosine Diphosphate + L-Glutamine + Proton + Orthophosphate in the cytoplasm. Glutamine synthetase (EC 6.3.1.2), encoded by Lgsn. Rhea 16169, 16170; KEGG R00253; MetaNetX MNXR100024.
- L-Glutamate + Proton + 16.4283 prot_D3Z1L8 -> 4-Aminobutanoate + Carbon Dioxide in the cytoplasm. Glutamate Decarboxylase (EC 4.1.1.15), encoded by Gad1. Rhea 17785, 17786; KEGG R00261; MetaNetX MNXR95942.
- L-Glutamate + Proton + 0.611467 prot_P48320 -> 4-Aminobutanoate + Carbon Dioxide in the cytoplasm. Glutamate Decarboxylase (EC 4.1.1.15), encoded by Gad2. Rhea 17785, 17786; KEGG R00261; MetaNetX MNXR95942.